A KEGG organism pathway
Organism: Brucella sp. BO3 (Prokaryotes > Bacteria > Alphaproteobacteria > Brucella)
The steps and any description are KEGG's general ones. This genome's genes are matched to them by orthology.
Only part of this genome's gene assignments is listed here.

Reactions:
* L-Alanine <=> D-Alanine (R00401, EC 5.1.1.1). Catalysed by alanine racemase: alr (GRI33_15840).
* D-Alanine => D-Alanyl-D-alanine. ATP + 2 D-Alanine <=> ADP + Orthophosphate + D-Alanyl-D-alanine (R01150, EC 6.3.2.4). Catalysed by D-alanine-D-alanine ligase: GRI33_06750.
* D-Glutamine => D-Glutamate. D-Glutamine + H2O <=> D-Glutamate + Ammonia (R01579, EC 3.5.1.2). Catalysed by glutaminase: glsA (GRI33_15330); phosphoribosylformylglycinamidine synthase subunit PurQ / glutaminase: purQ (GRI33_03820).
* LL-2,6-Diaminoheptanedioate <=> meso-2,6-Diaminoheptanedioate (R02735, EC 5.1.1.7). Catalysed by diaminopimelate epimerase: GRI33_09460.
* meso-2,6-Diaminoheptanedioate => L-Lysine. meso-2,6-Diaminoheptanedioate <=> L-Lysine + CO2 (R00451, EC 4.1.1.20). Catalysed by diaminopimelate decarboxylase: lysA (GRI33_09750).

This pathway is D-Amino acid metabolism - Brucella sp. BO3.
KEGG pathway brub00470
Class: Metabolism > Metabolism of other amino acids
